# Cardiolipin Biosynthesis CL(11:0/11:0/18:0/a-25:0) (SMP0182617, PW184309)

Organism: Homo sapiens
Category: Metabolite Pathway / Metabolic

## Description
Cardiolipin (CL) is an important component of the inner mitochondrial membrane where it constitutes about 20% of the total lipid composition. It is essential for the optimal function of numerous enzymes that are involved in mitochondrial energy metabolism (Wikipedia). Cardiolipin biosynthesis occurs mainly in the mitochondria, but there also exists an alternative synthesis route for CDP-diacylglycerol that takes place in the endoplasmic reticulum. This second route may supplement this pathway. All membrane-localized enzymes are coloured dark green in the image. First, dihydroxyacetone phosphate (or glycerone phosphate) from glycolysis is used by the cytosolic enzyme glycerol-3-phosphate dehydrogenase [NAD(+)] to synthesize sn-glycerol 3-phosphate. Second, the mitochondrial outer membrane enzyme glycerol-3-phosphate acyltransferase esterifies an acyl-group to the sn-1 position of sn-glycerol 3-phosphate to form 1-acyl-sn-glycerol 3-phosphate (lysophosphatidic acid or LPA). Third, the enzyme 1-acyl-sn-glycerol-3-phosphate acyltransferase converts LPA into phosphatidic acid (PA or 1,2-diacyl-sn-glycerol 3-phosphate) by esterifying an acyl-group to the sn-2 position of the glycerol backbone. PA is then transferred to the inner mitochondrial membrane to continue cardiolipin synthesis. Fourth, magnesium-dependent phosphatidate cytidylyltransferase catalyzes the conversion of PA into CDP-diacylglycerol. Fifth, CDP-diacylglycerol--glycerol-3-phosphate 3-phosphatidyltransferase synthesizes phosphatidylglycerophosphate (PGP). Sixth, phosphatidylglycerophosphatase and protein-tyrosine phosphatase dephosphorylates PGP to form phosphatidylglycerol (PG). Last, cardiolipin synthase catalyzes the synthesis of cardiolipin by transferring a phosphatidyl group from a second CDP-diacylglycerol to PG. It requires a divalent metal cation cofactor.

## References
PMID 16678169, PMID 21173190, PMID 22409430, PMID 18238778, PMID 16460752, PMID 24549054, PMID 7772607, PMID 14702039, PMID 17974005